One subsystem of AGORA2 Streptococcus pneumoniae GA14688, a genome-scale metabolic model of Streptococcus pneumoniae GA14688, version 2.01: 5 reactions and 3 genes.

- Chloramphenicol + H+ + NADPH <=> H2O + NADP+ + Nitrosochloramphenicol in the cytosol. Chloramphenicol Microbiota nitroreduction, encoded by 760777.3.588.peg.
- Clonazepam + 3 H+ + 3 NADPH <=> 7-Aminoclonazepam + 2 H2O + 3 NADP+ in the cytosol. Clonazepam Microbiota nitroreduction, encoded by 760777.3.588.peg.
- Gemcitabine + H2O + H+ => 2,2-Difluorodeoxyuridine + Ammonium in the cytosol. Cytidine Deaminase (Gemcitabine), encoded by 760777.3.815.peg.
- H2O + Lactulose => D-Fructose + D-Galactose in the extracellular space. B-Galactosidase (Lactulose), Extracellular, encoded by 760777.3.605_8.peg.
- 3 H+ + 3 NADPH + Nitrazepam, Benzalin, Neozepam <=> 7-Amino Nitrozepam + 2 H2O + 3 NADP+ in the cytosol. Nitrazepam Microbiota nitroreduction, encoded by 760777.3.588.peg.

Subsystem: Drug metabolism